A KEGG organism pathway
Organism: Stutzerimonas stutzeri 28a24 (Prokaryotes > Bacteria > other Gammaproteobacteria > Stutzerimonas)
Derived from the reference map by orthology, which does not show that the pathway is active here.
Only part of this genome's gene assignments is listed here.

## Reactions
- 3-Oxopropanoate => Acetyl-CoA. 3-Oxopropanoate + CoA + NAD+ <=> Acetyl-CoA + CO2 + NADH + H+ (R00705, EC 1.2.1.18, 1.2.1.27). Catalysed by malonate-semialdehyde dehydrogenase (acetylating) / methylmalonate-semialdehyde dehydrogenase: CH92_02185, CH92_10775.
- 3-Oxopropanoate => Acetyl-CoA. 3-Oxopropanoate + CoA + NADP+ <=> Acetyl-CoA + CO2 + NADPH + H+ (R00706, EC 1.2.1.18). Catalysed by malonate-semialdehyde dehydrogenase (acetylating) / methylmalonate-semialdehyde dehydrogenase: CH92_02185, CH92_10775.
- Glycerone phosphate => D-Glyceraldehyde 3-phosphate. D-Glyceraldehyde 3-phosphate <=> Glycerone phosphate (R01015, EC 5.3.1.1). Catalysed by triosephosphate isomerase (TIM): CH92_04655.
- Phytic acid => D-myo-Inositol 1,2,4,5,6-pentakisphosphate. Phytic acid + H2O <=> D-myo-Inositol 1,2,4,5,6-pentakisphosphate + Orthophosphate (R03371, EC 3.1.3.8). Catalysed by 3-phytase: CH92_07295.

This pathway is Inositol phosphate metabolism - Stutzerimonas stutzeri 28a24.
KEGG pathway pstt00562
Class: Metabolism > Carbohydrate metabolism
